Exchange antibiotic compound in Ralstonia solanacearum
Subsystem of Ralstonia solanacearum (kerima01/FluxAnalysis_Ralstonia), a genome-scale metabolic model of Ralstonia solanacearum. It holds 20 reactions and 20 genes.

- doxorubicin [extracellular] <=> doxorubicin [boundary]. Doxorubicin_exchange, encoded by e0107.
- Chloramphenicol [extracellular] <=> Chloramphenicol [boundary]. Chloramphenicol_exchange, encoded by e0091.
- Ampicillin [extracellular] <=> Ampicillin [boundary]. Ampicillin_exchange, encoded by e0055.
- Penicillin [extracellular] <=> Penicillin [boundary]. Penicillin_exchange, encoded by e0260.
- Berberine [extracellular] <=> Berberine [boundary]. Berberine_exchange, encoded by e0069.
- Nalidixate [extracellular] <=> Nalidixate [boundary]. Nalidixate_exchange, encoded by e0206.
- tetracycline [extracellular] <=> tetracycline [boundary]. Tetracycline_exchange, encoded by e0433.
- Fusarate [extracellular] <=> Fusarate [boundary]. Fusarate_exchange, encoded by e0124.
- Penicilloic_acid [extracellular] <=> Penicilloic_acid [boundary]. Penicilloic acid exchange, encoded by e0261.
- novobiocin [extracellular] <=> novobiocin [boundary]. Novobiocin_exchange, encoded by e0213.
- Resorcinol [extracellular] <=> Resorcinol [boundary]. Resorcinol_exchange, encoded by e0321.
- minocycline [extracellular] <=> Minocycline [boundary]. Minocycline_exchange, encoded by e0198.
- Tomatine [extracellular] <=> Tomatine [boundary]. Tomatine_exchange, encoded by e0427.
- fusidic_acid [extracellular] <=> fusidic_acid [boundary]. Fusidic acid exchange, encoded by e0123.
- Esculetin [extracellular] <=> Esculetin [boundary]. Esculetin_exchange, encoded by e0109.
- Ampicilloic_acid [extracellular] <=> Ampicilloic_acid [boundary]. ampica_exchange, encoded by e0056.
- Acriflavine [extracellular] <=> Acriflavine [boundary]. Acriflavine_exchange, encoded by e0044.
- rifampin [extracellular] <=> rifampin [boundary]. Rifampin_exchange, encoded by e0322.
- Caffeate [extracellular] <=> Caffeate [boundary]. Caffeate_exchange, encoded by e0076.
- L_canavanine [extracellular] <=> L_canavanine [boundary]. L canavanine exchange, encoded by e0447.